One subsystem of Ricinus_communis_SEED_model (dengxiao01/model_contorl), a genome-scale metabolic model of Ricinus communis: 3 reactions.
The model file names no subsystems; reactions are grouped by the subsystem or pathway that their identifiers have in BiGG, VMH, KEGG or MetaCyc, so a group may be only a fragment of its pathway.

1. RXN-91, EC 2.4.1.-
   UDP-glucose + Ferulaldehyde ⇌ UDP + 2-methoxy-4-[(1E)-3-oxoprop-1-en-1-yl]phenyl beta-D-glucopyranoside  (cytosol_0)
   Genes: unknown gene

2. RXN-92, EC 2.4.1.-
   UDP-glucose + Sinapaldehyde ⇌ UDP + (E)-sinapaldehyde glucopyranoside  (cytosol_0)
   Genes: unknown gene

3. RXN-95, EC 2.4.1.-
   UDP-glucose + Dihydroconiferyl alcohol ⇌ UDP + dihydroconiferyl alcohol glucoside  (cytosol_0)
   Genes: unknown gene

Subsystem: monolignol glucosides biosynthesis